Alternate Carbon Metabolism in an organism or community that the file does not name
Subsystem of iCTH669 (Wheaties91/ctherm_tsacch_coculture), a genome-scale metabolic model of an organism or community that the file does not name. It holds 30 reactions and 28 genes.
The model file names no subsystems; reactions are grouped by the subsystem or pathway that their identifiers have in BiGG, VMH, KEGG or MetaCyc, so a group may be only a fragment of its pathway.

reaction | equation | compartment | EC | gene rule | PMID
CLBH: Cellobiose hydrolase | CELB_c + H2O_c -> 2 D Glucose c | cytosol | 3.2.1.21 | GenBank_glycoside_hydrolase_family_3_domain_protein_Clo1313_1002 or GenBank_glycoside_hydrolase_family_2_sugar_binding_protein_Clo1313_2861 or GenBank_Beta__glucosidase_Clo1313_0820 | - Closed in the default model.
GLYTA: Glycine transaminase | 2 Oxoglutarate c + Glycine_c <-> L Glutamate c + Glyoxalate_c | cytosol | 2.6.1.4, 2.6.1.44 | GenBank_Alanine____glyoxylate_transaminase_Clo1313_1964 | -
PPM: Phosphopentomutase | Ribose 1 phosphate c <-> ribose 5 phosphate c | cytosol | 5.4.2.2, 5.4.2.7 | GenBank_phosphoglucomutase/phosphomannomutase_alpha/beta/alpha_domain_I_Clo1313_0993 or GenBank_phosphopentomutase_Clo1313_1546 | -
HPYRRx: Hydroxypyruvate reductase (NADH) | Glycerate_c + NAD_c <-> H plus c + Hydroxypyruvate_c + NADH_c | cytosol | 1.1.1.26, 1.1.1.29, 1.1.1.81 | GenBank_D__isomer_specific_2__hydroxyacid_dehydrogenase_NAD__binding_protein_Clo1313_1953 | -
G3PD2: Glycerol-3-phosphate dehydrogenase (NADP) | Glycerone phosphate c + H plus c + NADPH_c -> Glycerol 3 phosphate c + NADP_c | cytosol | 1.1.1.94 | GenBank_NAD__dependent_glycerol__3__phosphate_dehydrogenase_domain_protein_Clo1313_1192 | -
PPDOy: Propane-1,2-diol:NADP+ 1-oxidoreductase | R 1 2 Propanediol c + NADP_c <-> H plus c + L Lactaldehyde c + NADPH_c | cytosol | 1.1.1.55 | - | -
XYLK: Xylulokinase | ATP_c + D Lyxulose c <-> ADP_c + H plus c + D Xylulose5 phosphate c | cytosol | 2.7.1.17 | - | -
PPAKr: Propionate kinase | ADP_c + Propionyl phosphate c <-> Propionate_c + ATP_c | cytosol | 6.2.1.1, 6.2.1.17 | GenBank_AMP__dependent_synthetase_and_ligase_Clo1313_1686 | -
GLYK: Glycerol kinase | ATP_c + Glycerol_c -> ADP_c + Glycerol 3 phosphate c + H plus c | cytosol | 2.7.1.30 | GenBank_Carbohydrate_kinase,_FGGY__like_protein_Clo1313_0073 | -
CDGUNPD: 3,5-cyclic-nucleotide phosphodiesterase | cdiGMP_c + H2O_c <-> 5-Phosphoguanylyl(3->5)guanosine + H plus c | cytosol | 3.1.4.52 | GenBank_diguanylate_cyclase/phosphodiesterase_with_PAS/PAC_sensors_Clo1313_1813 | -
HEX7: Hexokinase (D-fructose:ATP) | ATP_c + D Fructose c -> ADP_c + D fructose 6 phosphate c + H plus c | cytosol | 2.7.1.4 | GenBank_PfkB_domain_protein_Clo1313_1832 | -
PACCOAL: Phenylacetate-CoA ligase | ATP_c + CoA_c + PACT_c -> AMP_c + H plus c + Phenylacetyl CoA c + PPi_c | cytosol | 6.2.1.30 | GenBank_Phenylacetate____CoA_ligase_Clo1313_1614 or GenBank_Phenylacetate____CoA_ligase_Clo1313_0380 | -
PFK_2: Phosphofructokinase (tagatose, ATP) | ATP_c + D Tagatose 6 phosphate c -> ADP_c + H plus c + D Tagatose 1 6 biphosphate c | cytosol | 2.7.1.11, 2.7.1.56, 2.7.1.144 | GenBank_1__phosphofructokinase_Clo1313_2627 | -
TGBPA: Tagatose-bisphosphate aldolase | D Tagatose 1 6 biphosphate c -> Glycerone phosphate c + Glyceraldehyde3 phosphate c | cytosol | 4.1.2.40 | GenBank_fructose__1,6__bisphosphate_aldolase,_class_II_Clo1313_1875 | -
FCLK: L-fuculokinase | ATP_c + L Fucose c -> ADP_c + L Fuculose1 phosphate c + H plus c | cytosol | 2.7.1.51 | - | -
FCLPA: L-fuculose 1-phosphate aldolase | L Fuculose1 phosphate c -> Glycerone phosphate c + L Lactaldehyde c | cytosol | 4.1.2.17 | GenBank_class_II_aldolase/adducin_family_protein_Clo1313_1907 | -
PMANM: Phosphomannomutase | D mannose 6 phosphate c <-> D Mannose1 phosphate c | cytosol | 5.4.2.8 | GenBank_Nucleotidyl_transferase_Clo1313_2633 or GenBank_Nucleotidyl_transferase_Clo1313_1134 | -
AGDC: N-acetylglucosamine-6-phosphate deacetylase | N Acetyl D glucosamine 6 phosphate c + H2O_c -> Acetate_c + D Glucosamine phosphate c | cytosol | 3.5.1.25 | GenBank_N__acetylglucosamine__6__phosphate_deacetylase_Clo1313_2853 | -
PPM2: Phosphopentomutase 2 (deoxyribose) | deoxyribose 1 phosphate c <-> deoxyribose 5 phosphate c | cytosol | 5.4.2.7 | GenBank_phosphopentomutase_Clo1313_1546 | -
DRPA: Deoxyribose-phosphate aldolase | deoxyribose 5 phosphate c -> Acetaldehyde_c + Glyceraldehyde3 phosphate c | cytosol | 4.1.2.4 | GenBank_deoxyribose__phosphate_aldolase_Clo1313_2615 or GenBank_deoxyribose__phosphate_aldolase_Clo1313_2349 or GenBank_1__phosphofructokinase_Clo1313_2627 | -
ALDD2x: Aldehyde dehydrogenase (acetaldehyde, NAD) | Acetaldehyde_c + H2O_c + NAD_c -> Acetate_c + 2 H plus c + NADH_c | cytosol | 1.2.1.3, 1.2.1.5 | GenBank_Aldehyde_Dehydrogenase_Clo1313_2911 | -
LACZ: B-galactosidase | H2O_c + LACT_c -> Galactose_c + D Glucose c | cytosol | 3.2.1.23, 3.2.1.108 | GenBank_glycoside_hydrolase_family_2_sugar_binding_protein_Clo1313_2861 | -
PGMT: Phosphoglucomutase | Glucose 1 phosphate c <-> D glucose 6 phosphate c | cytosol | 5.4.2.2, 5.4.2.5 | GenBank_phosphoglucomutase/phosphomannomutase_alpha/beta/alpha_domain_I_Clo1313_0993 | -
MMCD: Methylmalonyl-CoA decarboxylase (Sodium) | H plus e [extracellular space] + D methylmalonyl CoA c [cytosol] -> CO2_c [cytosol] + Propionyl CoA c [cytosol] | several | 4.1.1.41 | GenBank_sodium_ion__translocating_decarboxylase,_beta_subunit_Clo1313_1712 | -
PTA2: Phosphate acetyltransferase | Phosphate_c + Propionyl CoA c <-> CoA_c + Propionyl phosphate c | cytosol | 2.3.1.8 | GenBank_phosphate_acetyltransferase_Clo1313_1185 | -
OBTFL: 2-Oxobutanoate formate lyase | 2 Oxobutyrate c + CoA_c <-> Formate_c + Propionyl CoA c | cytosol | 2.3.1.54 | GenBank_formate_acetyltransferase_Clo1313_1717 | -
MCITS: 2-methylcitrate synthase | H2O_c + Oxaloacetate_c + Propionyl CoA c -> 2 Methylcitrate c + CoA_c + H plus c | cytosol | 2.3.3.5 | GenBank_Citrate_synthase_Clo1313_0578 | -
VOR2b: 3-methyl-2-oxobutanoate dehydrogenase (ferredoxin) | 3 Methyl 2 oxobutanoate c + CoA_c + 2 Oxidizedferredoxin_c -> CO2_c + 2 Reducedferredoxin_c + H plus c + Isobutyryl CoA c | cytosol | 1.2.7.7 | GenBank_pyruvate_flavodoxin/ferredoxin_oxidoreductase_domain_protein_Clo1313_1354 | -
VOR1b: 4-methyl-2-oxopentaoate dehydrogenase (ferredoxin) | 4MOP_c + CoA_c + 2 Oxidizedferredoxin_c -> CO2_c + 2 Reducedferredoxin_c + H plus c + Isovaleryl CoA c | cytosol | 1.2.7.7 | GenBank_pyruvate_flavodoxin/ferredoxin_oxidoreductase_domain_protein_Clo1313_1354 | -
VOR3b: 3-methyl-2-oxobutanoate dehydrogenase (ferredoxin) | 3MOP_c + CoA_c + 2 Oxidizedferredoxin_c -> 2 Methylbutyryl CoA c + CO2_c + 2 Reducedferredoxin_c + H plus c | cytosol | 1.2.7.7 | GenBank_pyruvate_flavodoxin/ferredoxin_oxidoreductase_domain_protein_Clo1313_1354 | -

Genes: GenBank_glycoside_hydrolase_family_3_domain_protein_Clo1313_1002, GenBank_glycoside_hydrolase_family_2_sugar_binding_protein_Clo1313_2861, GenBank_Beta__glucosidase_Clo1313_0820, GenBank_Alanine____glyoxylate_transaminase_Clo1313_1964, GenBank_Aldehyde_Dehydrogenase_Clo1313_2911, GenBank_NAD__dependent_glycerol__3__phosphate_dehydrogenase_domain_protein_Clo1313_1192, GenBank_Carbohydrate_kinase,_FGGY__like_protein_Clo1313_0073, GenBank_PfkB_domain_protein_Clo1313_1832, GenBank_phosphate_acetyltransferase_Clo1313_1185, GenBank_Citrate_synthase_Clo1313_0578, GenBank_phosphoglucomutase/phosphomannomutase_alpha/beta/alpha_domain_I_Clo1313_0993, GenBank_phosphopentomutase_Clo1313_1546, GenBank_deoxyribose__phosphate_aldolase_Clo1313_2615, GenBank_deoxyribose__phosphate_aldolase_Clo1313_2349, GenBank_1__phosphofructokinase_Clo1313_2627, GenBank_fructose__1,6__bisphosphate_aldolase,_class_II_Clo1313_1875, GenBank_D__isomer_specific_2__hydroxyacid_dehydrogenase_NAD__binding_protein_Clo1313_1953, GenBank_Nucleotidyl_transferase_Clo1313_2633, GenBank_Nucleotidyl_transferase_Clo1313_1134, GenBank_N__acetylglucosamine__6__phosphate_deacetylase_Clo1313_2853, GenBank_class_II_aldolase/adducin_family_protein_Clo1313_1907, GenBank_Phenylacetate____CoA_ligase_Clo1313_1614, GenBank_Phenylacetate____CoA_ligase_Clo1313_0380, GenBank_formate_acetyltransferase_Clo1313_1717, GenBank_pyruvate_flavodoxin/ferredoxin_oxidoreductase_domain_protein_Clo1313_1354, GenBank_diguanylate_cyclase/phosphodiesterase_with_PAS/PAC_sensors_Clo1313_1813, GenBank_AMP__dependent_synthetase_and_ligase_Clo1313_1686, GenBank_sodium_ion__translocating_decarboxylase,_beta_subunit_Clo1313_1712